A KEGG organism pathway
Organism: Rhizobium leguminosarum bv. trifolii WSM2304 (Prokaryotes > Bacteria > Alphaproteobacteria > Rhizobium)
Projected from a reference pathway through KEGG orthologs, so not all of it need apply to this organism.
Only part of this genome's gene assignments is listed here.

## Reactions
  2-Chloromaleylacetate => 2-Maleylacetate. 2-Chloromaleylacetate + NADH <=> 2-Maleylacetate + NAD+ + Cl- (R05355, EC 1.3.1.32). Catalysed by maleylacetate reductase: Rleg2_5727.
  Benzene-1,2,4-triol => 2-Maleylacetate. Benzene-1,2,4-triol + Oxygen <=> 2-Maleylacetate (R03891, EC 1.13.11.37). Catalysed by hydroxyquinol 1,2-dioxygenase: Rleg2_5728.
  2,5-Dichloro-carboxymethylenebut-2-en-4-olide => 2,5-Dichloro-4-oxohex-2-enedioate. 2,5-Dichloro-carboxymethylenebut-2-en-4-olide + H2O <=> 2,5-Dichloro-4-oxohex-2-enedioate (R06835, EC 3.1.1.45). Catalysed by carboxymethylenebutenolidase: Rleg2_5691.
  2,5-Dichloro-4-oxohex-2-enedioate => 2-Chloro-3-oxoadipate. 2,5-Dichloro-4-oxohex-2-enedioate + 2 NADH + 2 H+ <=> 2-Chloro-3-oxoadipate + Hydrochloric acid + 2 NAD+ (R06848, EC 1.3.1.32). Catalysed by maleylacetate reductase: Rleg2_5727.
  Chloroacetic acid => Glycolate. Chloroacetic acid + H2O <=> Glycolate + Hydrochloric acid (R05287, EC 3.8.1.2, 3.8.1.3). Catalysed by 2-haloacid dehalogenase: Rleg2_0651, Rleg2_4415, Rleg2_4737, Rleg2_5674; haloacetate dehalogenase: Rleg2_0115, Rleg2_5248.
  cis-2-Chloro-4-carboxymethylenebut-2-en-1,4-olide => 2-Chloromaleylacetate. cis-2-Chloro-4-carboxymethylenebut-2-en-1,4-olide + H2O <=> 2-Chloromaleylacetate (R05511, EC 3.1.1.45). Catalysed by carboxymethylenebutenolidase: Rleg2_5691.
  trans-4-Carboxymethylenebut-2-en-4-olide => 2-Maleylacetate. trans-4-Carboxymethylenebut-2-en-4-olide + H2O <=> 2-Maleylacetate (R06838, EC 3.1.1.45). Catalysed by carboxymethylenebutenolidase: Rleg2_5691.
  4-Chlorocatechol => 3-Chloro-cis,cis-muconate. 4-Chlorocatechol + Oxygen <=> 3-Chloro-cis,cis-muconate (R04258, EC 1.13.11.1). Catalysed by catechol 1,2-dioxygenase: Rleg2_3458.
  cis-4-Carboxymethylenebut-2-en-4-olide => 2-Maleylacetate. cis-4-Carboxymethylenebut-2-en-4-olide + H2O <=> 2-Maleylacetate (R03893, EC 3.1.1.45). Catalysed by carboxymethylenebutenolidase: Rleg2_5691.
  Protoanemonin => cis-Acetylacrylate. Protoanemonin + H2O <=> cis-Acetylacrylate (R05510, EC 3.1.1.45). Catalysed by carboxymethylenebutenolidase: Rleg2_5691.
  4-Chlorocatechol => 5-Chloro-2-hydroxymuconic semialdehyde. 4-Chlorocatechol + Oxygen <=> 5-Chloro-2-hydroxymuconic semialdehyde (R05406, EC 1.13.11.2). Catalysed by catechol 2,3-dioxygenase: Rleg2_0865.
  Tetrachlorocatechol => Tetrachloro-cis,cis-muconate. Tetrachlorocatechol + Oxygen <=> Tetrachloro-cis,cis-muconate (R09134, EC 1.13.11.1). Catalysed by catechol 1,2-dioxygenase: Rleg2_3458.
  2,3,5-Trichlorodienelactone => 2,3,5-Trichloromaleylacetate. 2,3,5-Trichlorodienelactone + H2O <=> 2,3,5-Trichloromaleylacetate (R09136, EC 3.1.1.45). Catalysed by carboxymethylenebutenolidase: Rleg2_5691.
  2,3,5-Trichloromaleylacetate => 2,4-Dichloro-3-oxoadipate. 2,3,5-Trichloromaleylacetate + 2 NADH + 2 H+ <=> 2,4-Dichloro-3-oxoadipate + 2 NAD+ + Hydrochloric acid (R09137, EC 1.3.1.32). Catalysed by maleylacetate reductase: Rleg2_5727.
  2,3,5-Trichloromaleylacetate => 2,4-Dichloro-3-oxoadipate. 2,3,5-Trichloromaleylacetate + 2 NADPH + 2 H+ <=> 2,4-Dichloro-3-oxoadipate + 2 NADP+ + Hydrochloric acid (R09138, EC 1.3.1.32). Catalysed by maleylacetate reductase: Rleg2_5727.

The pathway described above: Chlorocyclohexane and chlorobenzene degradation - Rhizobium leguminosarum bv. trifolii WSM2304
KEGG pathway rlt00361
Class: Metabolism > Xenobiotics biodegradation and metabolism
